Nostoc-punctiforme (paromita98/RECONSTRUCTION-OF-GENOME-SCALE-METABOLIC-MODEL): phosphate acquisition
Organism: Nostoc punctiforme
5 reactions and 5 genes.

- H2O + NADP → Phosphate + NAD in the cytosol. NADP+ 2'-phosphohydrolase (EC 3.1.3.2), encoded by NC_010628_1_1111771_1112565 or NC_010628_1_1190062_1190964 or NC_010628_1_1496413_1494581.
- H2O + FMN → Phosphate + Riboflavin in the cytosol. Riboflavin-5-phosphate phosphohydrolase (acid optimum) (EC 3.1.3.2), encoded by NC_010628_1_1111771_1112565 or NC_010628_1_1190062_1190964 or NC_010628_1_1496413_1494581.
- H2O + Glycerone-phosphate → Phosphate + Glycerone in the cytosol. Glycerone phosphate phosphohydrolase (alkaline optimum) (EC 3.1.3.1), encoded by NC_010628_1_1111771_1112565 or NC_010628_1_1190062_1190964 or NC_010628_1_1496413_1494581 or NC_010628_1_1599687_1601207 or NC_010628_1_351137_349569.
- H2O + Thiamine phosphate → Phosphate + Thiamin in the cytosol. thiamin monophosphate phosphohydrolase (EC 3.1.3.1), encoded by NC_010628_1_1111771_1112565 or NC_010628_1_1190062_1190964 or NC_010628_1_1496413_1494581 or NC_010628_1_1599687_1601207 or NC_010628_1_351137_349569.
- H2O + 4-Nitrophenyl phosphate → Phosphate + PNP in the cytosol. 4-Nitrophenyl phosphate phosphohydrolase (EC 3.1.3.1), encoded by NC_010628_1_1111771_1112565 or NC_010628_1_1190062_1190964 or NC_010628_1_1496413_1494581 or NC_010628_1_1599687_1601207 or NC_010628_1_351137_349569.